Glycerophospholipid metabolism in Escherichia coli 99 0848 (part 1 of 2)
Subsystem of AGORA2 Escherichia coli 99 0848, a genome-scale metabolic model of Escherichia coli 99 0848, version 2.01. It holds 205 reactions and 76 genes.

1. 2-Acyl-1-(1-alkenyl)-sn-glycero-3-phosphate hydrolase
   2-Acyl-1-(1-Alkenyl)-Sn-Glycero-3-Phosphate + Water ⇌ 1-Alkenyl-2-acylglycerol + 2 proton + hydrogenphosphate  (cytosol)
   Genes: WP_001302045.1

2. CDPcholine:1-alkenyl-2-acylglycerol cholinephosphotransferase
   1-Alkenyl-2-acylglycerol + CDPcholine ⇌ Choline plasmalogen + CMP + proton  (cytosol)
   Genes: WP_001295633.1

3. Acetyl-CoA:1-alkyl-sn-glycero-3-phosphate 2-O-acetyltransferase
   1-alkyl-sn-glycerol 3-phosphate(1-) + Acetyl-CoA + proton ⇌ 2-Acetyl-1-alkyl-sn-glycero-3-phosphate + Coenzyme A  (cytosol)
   Genes: EC990848_RS13190 or WP_000989419.1

4. 14-methyl-hexa-decanoyl-ACP[acyl-carrier-protein] transferase, EC 2.3.1.180
   14-methyl-hexa-decanoyl-ACP + Coenzyme A ⇌ acyl carrier protein + fa12coa,Anteiso-C17:0 CoA Anteisoheptadecanoyl-CoA  (cytosol)
   Genes: EC990848_RS16445 or EC990848_RS17165 or EC990848_RS28185
   MetaNetX MNXR53361

5. 2-methylbutanoyl-CoA[acyl-carrier-protein] transferase, EC 2.3.1.180
   2-methylbutanoyl-CoA(4-) + acyl carrier protein ⇌ 2-methylbutanoyl-ACP,2-methylbutyryl-ACP + Coenzyme A  (cytosol)
   Genes: EC990848_RS16445 or EC990848_RS17165 or EC990848_RS28185
   MetaNetX MNXR53357

6. 12-methyl-tetra-decanoyl-ACP[acyl-carrier-protein] transferase, EC 2.3.1.180
   12-methyl-tetra-decanoyl-ACP + Coenzyme A ⇌ acyl carrier protein + fa4coa,Anteiso-C15:0 CoA Anteisopentadecanoyl-CoA  (cytosol)
   Genes: EC990848_RS17165 or EC990848_RS16445 or EC990848_RS28185
   MetaNetX MNXR53360

7. 2-methylpropionyl-CoA[acyl-carrier-protein] transferase, EC 2.3.1.180
   acyl carrier protein + isobutyryl-CoA(4-) ⇌ 2-methylpropionyl-ACP,isobutyryl-ACP + Coenzyme A  (cytosol)
   Genes: EC990848_RS28185 or EC990848_RS17165 or EC990848_RS16445
   MetaNetX MNXR53359

8. 14-methyl-pentadecanoyl-ACP[acyl-carrier-protein] transferase, EC 2.3.1.180
   14-methyl-pentadecanoyl-ACP + Coenzyme A ⇌ acyl carrier protein + fa6coa,Iso-C16:0 CoA Isohexadecanoyl-CoA  (cytosol)
   Genes: EC990848_RS16445 or EC990848_RS17165 or EC990848_RS28185
   MetaNetX MNXR53365

9. 15-methyl-hexa-decanoyl-ACP[acyl-carrier-protein] transferase, EC 2.3.1.180
   15-methyl-hexa-decanoyl-ACP + Coenzyme A ⇌ acyl carrier protein + fa11coa, Iso-C17:0 CoA Isoheptadecanoyl-CoA  (cytosol)
   Genes: EC990848_RS28185 or EC990848_RS16445 or EC990848_RS17165
   MetaNetX MNXR53363

10. 13-methyl-tetra-decanoyl-ACP[acyl-carrier-protein] transferase, EC 2.3.1.180
   13-methyl-tetra-decanoyl-ACP + Coenzyme A ⇌ acyl carrier protein + fa3coa,Iso-C15:0 CoA Isopentadecanoyl-CoA  (cytosol)
   Genes: EC990848_RS28185 or EC990848_RS17165 or EC990848_RS16445
   MetaNetX MNXR53362

11. 12-methyl-tridecanoyl-ACP[acyl-carrier-protein] transferase, EC 2.3.1.180
   12-methyl-tridecanoyl-ACP + Coenzyme A ⇌ acyl carrier protein + fa1coa,Iso-C14:0 CoA Isotetradecanoyl-CoA  (cytosol)
   Genes: EC990848_RS16445 or EC990848_RS17165 or EC990848_RS28185
   MetaNetX MNXR53364

12. 3-methylbutanoyl-CoA[acyl-carrier-protein] transferase, EC 2.3.1.180
   acyl carrier protein + Isovaleryl-CoA ⇌ 3-methylbutanoyl-ACP,isovaleryl-ACP + Coenzyme A  (cytosol)
   Genes: EC990848_RS28185 or EC990848_RS16445 or EC990848_RS17165
   MetaNetX MNXR53358

13. hexadecanoyl-ACP[acyl-carrier-protein] transferase, EC 2.3.1.180
   Coenzyme A + Palmitoyl-ACP (n-C16:0ACP) ⇌ acyl carrier protein + Palmitoyl-CoA (n-C16:0CoA)  (cytosol)
   Genes: EC990848_RS28185 or EC990848_RS17165 or EC990848_RS16445
   MetaNetX MNXR78083

14. stearyl-ACP[acyl-carrier-protein] transferase, EC 2.3.1.180
   Coenzyme A + Octadecanoyl-ACP (n-C18:0ACP) ⇌ acyl carrier protein + Stearoyl-CoA (n-C18:0CoA)  (cytosol)
   Genes: EC990848_RS17165 or EC990848_RS16445 or EC990848_RS28185
   MetaNetX MNXR53368

15. tetradecanoyl-ACP[acyl-carrier-protein] transferase, EC 2.3.1.180
   Coenzyme A + Myristoyl-ACP (n-C14:0ACP) ⇌ acyl carrier protein + Tetradecanoyl-CoA (n-C14:0CoA)  (cytosol)
   Genes: EC990848_RS28185 or EC990848_RS16445 or EC990848_RS17165
   MetaNetX MNXR53366

16. myristoyl-1-acylglycerol-3-phosphate O-acyltransferase, EC 2.3.1.51
   1-tetradecanoyl-sn-glycerol 3-phosphate + Tetradecanoyl-CoA (n-C14:0CoA) → Coenzyme A + 1,2-ditetradecanoyl-sn-glycerol 3-phosphate  (cytosol)
   Genes: EC990848_RS06575 or WP_000965712.1
   MetaNetX MNXR94333

17. CDP-diacylglycerol synthetase (n-C14:0), EC 2.7.7.41
   CTP + proton + 1,2-ditetradecanoyl-sn-glycerol 3-phosphate → CDP-1,2-ditetradecanoylglycerol + Diphosphate  (cytosol)
   Genes: EC990848_RS22005 or WP_000922446.1 or WP_000890958.1 or EC990848_RS14855
   MetaNetX MNXR82152

18. CDP-Diacylglycerol pyrophostatase (n-C14:0), EC 3.6.1.26
   CDP-1,2-ditetradecanoylglycerol + Water → CMP + 2 proton + 1,2-ditetradecanoyl-sn-glycerol 3-phosphate  (cytosol)
   Genes: WP_000708998.1 or EC990848_RS02005
   MetaNetX MNXR81884

19. Phosphatidylglycerol synthase (n-C14:0), EC 2.7.8.5
   CDP-1,2-ditetradecanoylglycerol + Glycerol 3-phosphate → CMP + proton + Phosphatidylglycerophosphate (ditetradecanoyl, n-C14:0)  (cytosol)
   Genes: WP_001160187.1 or EC990848_RS14860 or EC990848_RS12255
   MetaNetX MNXR69693

20. phosphatidylglycerol phosphate phosphatase (n-C14:0), EC 3.1.3.27
   Water + Phosphatidylglycerophosphate (ditetradecanoyl, n-C14:0) → Phosphatidylglycerol (ditetradecanoyl, n-C14:0) + hydrogenphosphate  (cytosol)
   Genes: (EC990848_RS20580 or WP_000154043.1) or (WP_001256538.1 or EC990848_RS15290)
   MetaNetX MNXR94243

21. myristoyl-cardiolipin synthase, EC 2.7.8.-
   2 Phosphatidylglycerol (ditetradecanoyl, n-C14:0) ⇌ cardiolipin (tetratetradecanoyl, n-C14:0) + Glycerol  (cytosol)
   Genes: EC990848_RS15590 or EC990848_RS18720
   MetaNetX MNXR94338

22. palmitoyl-cardiolipin synthase, EC 2.7.8.-
   2 Phosphatidylglycerol (dihexadecanoyl, n-C16:0) ⇌ cardiolipin (tetrahexadecanoyl, n-C16:0) + Glycerol  (cytosol)
   Genes: EC990848_RS18720 or EC990848_RS15590
   MetaNetX MNXR80553

23. stearoyl-cardiolipin synthase, EC 2.7.8.-
   2 Phosphatidylglycerol (dioctadecanoyl, n-C18:0) ⇌ cardiolipin (tetraoctadecanoyl, n-C18:0) + Glycerol  (cytosol)
   Genes: EC990848_RS15590 or EC990848_RS18720
   MetaNetX MNXR80555

24. anteisopentadecanoyl-cardiolipin synthase, EC 2.7.8.-
   2 Phosphatidylglycerol (12-methyl-tetradecanoyl, anteiso-C15) ⇌ cardiolipin (12-methyl-tetradecanoyl, anteiso-C15) + Glycerol  (cytosol)
   Genes: EC990848_RS15590 or EC990848_RS18720
   MetaNetX MNXR80560

25. anteisoheptadecanoyl-cardiolipin synthase, EC 2.7.8.-
   2 Phosphatidylglycerol (14-methyl-hexadecanoyl, anteiso-C17) ⇌ cardiolipin (14-methyl-hexadecanoyl, anteiso-C17) + Glycerol  (cytosol)
   Genes: EC990848_RS15590 or EC990848_RS18720
   MetaNetX MNXR80557

26. isotetradecanoyl-cardiolipin synthase, EC 2.7.8.-
   2 Phosphatidylglycerol (12-methyltridecanoyl, iso-C14) ⇌ cardiolipin (12-methyl-tridecanoyl, iso-C14) + Glycerol  (cytosol)
   Genes: EC990848_RS15590 or EC990848_RS18720
   MetaNetX MNXR80558

27. isopentadecanoyl-cardiolipin synthase, EC 2.7.8.-
   2 Phosphatidylglycerol (13-methyltetradecanoyl, iso-C15) ⇌ cardiolipin (13-methyl-tetradecanoyl, iso-C15) + Glycerol  (cytosol)
   Genes: EC990848_RS15590 or EC990848_RS18720
   MetaNetX MNXR80559

28. isohexadecanoyl-cardiolipin synthase, EC 2.7.8.-
   2 Phosphatidylglycerol (14-methylpentadecanoyl, iso-C16) ⇌ cardiolipin (14-methyl-pentadecanoyl, iso-C16) + Glycerol  (cytosol)
   Genes: EC990848_RS15590 or EC990848_RS18720
   MetaNetX MNXR80561

29. isoheptadecanoyl-cardiolipin synthase, EC 2.7.8.-
   2 Phosphatidylglycerol (15-methyl-hexadecanoyl, iso-C17) ⇌ cardiolipin (15-methyl-hexadecanoyl, iso-C17) + Glycerol  (cytosol)
   Genes: EC990848_RS18720 or EC990848_RS15590
   MetaNetX MNXR80556

30. Glycerol dehydrogenase, EC 1.1.1.6
   Glycerol + Nicotinamide adenine dinucleotide → glycerone + proton + Nicotinamide adenine dinucleotide - reduced  (cytosol)
   Genes: (EC990848_RS19765 or WP_000374012.1 or EC990848_RS22925) or (EC990848_RS19765 or EC990848_RS22925 or WP_000374012.1)
   MetaNetX MNXR69172

31. Glycerol Kinase, EC 2.7.1.30
   ATP + Glycerol → ADP + Glycerol 3-phosphate + proton  (cytosol)
   Genes: WP_000136788.1 or EC990848_RS01965
   Rhea 21647; KEGG R00847; MetaNetX MNXR100348

32. glycerol-3-phosphate acyltransferase (C12:0), EC 2.3.1.15
   Dodecanoyl-ACP (n-C12:0ACP) + Glycerol 3-phosphate → 1-acyl-sn-glycerol 3-phosphate(2-) + acyl carrier protein  (cytosol)
   Genes: (EC990848_RS20885 or WP_001272796.1) or (EC990848_RS06380 and EC990848_RS0125030)
   MetaNetX MNXR55513

33. 1-tetradecanoyl-sn-glycerol 3-phosphate O-acyltransferase (n-C12:0), EC 2.3.1.51
   1-acyl-sn-glycerol 3-phosphate(2-) + Dodecanoyl-ACP (n-C12:0ACP) → acyl carrier protein + 1,2-didodecanoyl-sn-glycerol 3-phosphate  (cytosol)
   Genes: WP_000965712.1 or EC990848_RS06575
   MetaNetX MNXR68311

34. CDP-diacylglycerol synthetase (n-C12:0), EC 2.7.7.41
   CTP + proton + 1,2-didodecanoyl-sn-glycerol 3-phosphate → CDP-1,2-didodecanoylglycerol + Diphosphate  (cytosol)
   Genes: EC990848_RS14855 or WP_000890958.1 or WP_000922446.1 or EC990848_RS22005
   MetaNetX MNXR68647

35. CDP-Diacylglycerol pyrophostatase (n-C12:0), EC 3.6.1.26
   CDP-1,2-didodecanoylglycerol + Water → CMP + 2 proton + 1,2-didodecanoyl-sn-glycerol 3-phosphate  (cytosol)
   Genes: EC990848_RS02005 or WP_000708998.1
   MetaNetX MNXR68488

36. Phosphatidylglycerol synthase (n-C12:0), EC 2.7.8.5
   CDP-1,2-didodecanoylglycerol + Glycerol 3-phosphate → CMP + proton + Phosphatidylglycerophosphate (didodecanoyl, n-C12:0)  (cytosol)
   Genes: WP_001160187.1 or EC990848_RS12255 or EC990848_RS14860
   MetaNetX MNXR69692

37. phosphatidylglycerol phosphate phosphatase (n-C14:0), EC 3.1.3.27
   Water + Phosphatidylglycerophosphate (didodecanoyl, n-C12:0) → Phosphatidylglycerol (didodecanoyl, n-C12:0) + hydrogenphosphate  (cytosol)
   Genes: (WP_000154043.1 or EC990848_RS20580) or (WP_001256538.1 or EC990848_RS15290)
   MetaNetX MNXR69680

38. Phosphatidylserine syntase (n-C12:0), EC 2.7.8.8
   CDP-1,2-didodecanoylglycerol + L-serine → CMP + proton + phosphatidylserine (didodecanoyl, n-C12:0)  (cytosol)
   Genes: EC990848_RS08650
   MetaNetX MNXR69812

39. Phosphatidylserine decarboxylase (n-C12:0), EC 4.1.1.65
   proton + phosphatidylserine (didodecanoyl, n-C12:0) → Carbon dioxide + phosphatidylethanolamine (didodecanoyl, n-C12:0)  (cytosol)
   Genes: EC990848_RS01130
   MetaNetX MNXR84034

40. Lysophospholipase L1 (2-acylglycerophosphotidate, n-C12:0), EC 3.1.1.5
   1-acyl-sn-glycerol 3-phosphate(2-) + Water → laurate + Glycerol 3-phosphate + proton  (cytosol)
   Genes: EC990848_RS02440 or WP_000487652.1
   MetaNetX MNXR3269

41. glycerol-3-phosphate acyltransferase (C14:0), EC 2.3.1.15
   Glycerol 3-phosphate + Myristoyl-ACP (n-C14:0ACP) → 1-tetradecanoyl-sn-glycerol 3-phosphate + acyl carrier protein  (cytosol)
   Genes: (EC990848_RS20885 or WP_001272796.1) or (EC990848_RS06380 and EC990848_RS0125030)
   MetaNetX MNXR69065

42. 1-tetradecanoyl-sn-glycerol 3-phosphate O-acyltransferase (n-C14:0), EC 2.3.1.51
   1-tetradecanoyl-sn-glycerol 3-phosphate + Myristoyl-ACP (n-C14:0ACP) → acyl carrier protein + 1,2-ditetradecanoyl-sn-glycerol 3-phosphate  (cytosol)
   Genes: WP_000965712.1 or EC990848_RS06575
   MetaNetX MNXR81582

43. Lysophospholipase L1 (2-acylglycerophosphotidate, n-C14:0), EC 3.1.1.5
   1-tetradecanoyl-sn-glycerol 3-phosphate + Water → Glycerol 3-phosphate + proton + tetradecanoate (n-C14:0)  (cytosol)
   Genes: EC990848_RS02440 or WP_000487652.1
   MetaNetX MNXR3270

44. glycerol-3-phosphate acyltransferase (C14:1), EC 2.3.1.15
   Glycerol 3-phosphate + cis-tetradec-7-enoyl-[acyl-carrier protein] (n-C14:1) → 1-tetradec-7-enoyl-sn-glycerol 3-phosphate + acyl carrier protein  (cytosol)
   Genes: (EC990848_RS20885 or WP_001272796.1) or (EC990848_RS06380 and EC990848_RS0125030)
   MetaNetX MNXR69066

45. 1-tetradec-7-enoyl-sn-glycerol 3-phosphate O-acyltransferase (n-C14:1), EC 2.3.1.51
   1-tetradec-7-enoyl-sn-glycerol 3-phosphate + cis-tetradec-7-enoyl-[acyl-carrier protein] (n-C14:1) → acyl carrier protein + 1,2-ditetradec-7-enoyl-sn-glycerol 3-phosphate  (cytosol)
   Genes: WP_000965712.1 or EC990848_RS06575
   MetaNetX MNXR68313

46. CDP-diacylglycerol synthetase (n-C14:1), EC 2.7.7.41
   CTP + proton + 1,2-ditetradec-7-enoyl-sn-glycerol 3-phosphate → CDP-1,2-ditetradec-7-enoylglycerol + Diphosphate  (cytosol)
   Genes: EC990848_RS22005 or EC990848_RS14855 or WP_000890958.1 or WP_000922446.1
   MetaNetX MNXR68649

47. CDP-Diacylglycerol pyrophostatase (n-C14:1), EC 3.6.1.26
   CDP-1,2-ditetradec-7-enoylglycerol + Water → CMP + 2 proton + 1,2-ditetradec-7-enoyl-sn-glycerol 3-phosphate  (cytosol)
   Genes: EC990848_RS02005 or WP_000708998.1
   MetaNetX MNXR68490

48. Phosphatidylglycerol synthase (n-C14:1), EC 2.7.8.5
   CDP-1,2-ditetradec-7-enoylglycerol + Glycerol 3-phosphate → CMP + proton + Phosphatidylglycerophosphate (ditetradec-7-enoyl, n-C14:1)  (cytosol)
   Genes: WP_001160187.1 or EC990848_RS14860 or EC990848_RS12255
   MetaNetX MNXR69694

49. phosphatidylglycerol phosphate phosphatase (n-C14:1), EC 3.1.3.27
   Water + Phosphatidylglycerophosphate (ditetradec-7-enoyl, n-C14:1) → Phosphatidylglycerol (ditetradec-7-enoyl, n-C14:1) + hydrogenphosphate  (cytosol)
   Genes: (EC990848_RS20580 or WP_000154043.1) or (WP_001256538.1 or EC990848_RS15290)
   MetaNetX MNXR94244

50. Phosphatidylserine syntase (n-C14:1), EC 2.7.8.8
   CDP-1,2-ditetradec-7-enoylglycerol + L-serine → CMP + proton + phosphatidylserine (ditetradec-7-enoyl, n-C14:1)  (cytosol)
   Genes: EC990848_RS08650
   MetaNetX MNXR69814

51. Phosphatidylserine decarboxylase (n-C14:1), EC 4.1.1.65
   proton + phosphatidylserine (ditetradec-7-enoyl, n-C14:1) → Carbon dioxide + phosphatidylethanolamine (ditetradec-7-enoyl, n-C14:1)  (cytosol)
   Genes: EC990848_RS01130
   MetaNetX MNXR94266

52. Lysophospholipase L1 (2-acylglycerophosphotidate, n-C14:1), EC 3.1.1.5
   1-tetradec-7-enoyl-sn-glycerol 3-phosphate + Water → Glycerol 3-phosphate + proton + tetradecenoate (n-C14:1)  (cytosol)
   Genes: WP_000487652.1 or EC990848_RS02440
   MetaNetX MNXR69333

53. glycerol-3-phosphate acyltransferase (C16:0), EC 2.3.1.15
   Glycerol 3-phosphate + Palmitoyl-ACP (n-C16:0ACP) → 1-hexadecanoyl-sn-glycerol 3-phosphate + acyl carrier protein  (cytosol)
   Genes: (EC990848_RS20885 or WP_001272796.1) or (EC990848_RS0125030 and EC990848_RS06380)
   MetaNetX MNXR69067

54. palmitoyl-1-acylglycerol-3-phosphate O-acyltransferase, EC 2.3.1.51
   1-hexadecanoyl-sn-glycerol 3-phosphate + Palmitoyl-CoA (n-C16:0CoA) → Coenzyme A + 1,2-dihexadecanoyl-sn-glycerol 3-phosphate  (cytosol)
   Genes: WP_000965712.1 or EC990848_RS06575
   MetaNetX MNXR94332

55. CDP-diacylglycerol synthetase (n-C16:0), EC 2.7.7.41
   CTP + proton + 1,2-dihexadecanoyl-sn-glycerol 3-phosphate → CDP-1,2-dihexadecanoylglycerol + Diphosphate  (cytosol)
   Genes: EC990848_RS14855 or WP_000890958.1 or WP_000922446.1 or EC990848_RS22005
   MetaNetX MNXR82153

56. CDP-Diacylglycerol pyrophostatase (n-C16:0), EC 3.6.1.26
   CDP-1,2-dihexadecanoylglycerol + Water → CMP + 2 proton + 1,2-dihexadecanoyl-sn-glycerol 3-phosphate  (cytosol)
   Genes: WP_000708998.1 or EC990848_RS02005
   MetaNetX MNXR81885

57. Phosphatidylglycerol synthase (n-C16:0), EC 2.7.8.5
   CDP-1,2-dihexadecanoylglycerol + Glycerol 3-phosphate → CMP + proton + Phosphatidylglycerophosphate (dihexadecanoyl, n-C16:0)  (cytosol)
   Genes: WP_001160187.1 or EC990848_RS12255 or EC990848_RS14860
   MetaNetX MNXR69695

58. phosphatidylglycerol phosphate phosphatase (n-C16:0), EC 3.1.3.27
   Water + Phosphatidylglycerophosphate (dihexadecanoyl, n-C16:0) → Phosphatidylglycerol (dihexadecanoyl, n-C16:0) + hydrogenphosphate  (cytosol)
   Genes: (WP_000154043.1 or EC990848_RS20580) or (EC990848_RS15290 or WP_001256538.1)
   MetaNetX MNXR69683

59. Phosphatidylserine syntase (n-C16:0), EC 2.7.8.8
   CDP-1,2-dihexadecanoylglycerol + L-serine → CMP + proton + phosphatidylserine (dihexadecanoyl, n-C16:0)  (cytosol)
   Genes: EC990848_RS08650
   MetaNetX MNXR69815

60. Phosphatidylserine decarboxylase (n-C16:0), EC 4.1.1.65
   proton + phosphatidylserine (dihexadecanoyl, n-C16:0) → Carbon dioxide + phosphatidylethanolamine (dihexadecanoyl, n-C16:0)  (cytosol)
   Genes: EC990848_RS01130
   MetaNetX MNXR69804

61. 1-hexadecanoyl-sn-glycerol 3-phosphate O-acyltransferase (n-C16:0), EC 2.3.1.51
   1-hexadecanoyl-sn-glycerol 3-phosphate + Palmitoyl-ACP (n-C16:0ACP) → acyl carrier protein + 1,2-dihexadecanoyl-sn-glycerol 3-phosphate  (cytosol)
   Genes: EC990848_RS06575 or WP_000965712.1
   MetaNetX MNXR81583

62. Lysophospholipase L1 (2-acylglycerophosphotidate, n-C16:0), EC 3.1.1.5
   1-hexadecanoyl-sn-glycerol 3-phosphate + Water → Glycerol 3-phosphate + proton + Hexadecanoate (n-C16:0)  (cytosol)
   Genes: WP_000487652.1 or EC990848_RS02440
   MetaNetX MNXR69334

63. glycerol-3-phosphate acyltransferase (C16:1), EC 2.3.1.15
   Glycerol 3-phosphate + cis-hexadec-9-enoyl-[acyl-carrier protein] (n-C16:1) → 1-hexadec-9-enoyl-sn-glycerol 3-phosphate + acyl carrier protein  (cytosol)
   Genes: (WP_001272796.1 or EC990848_RS20885) or (EC990848_RS06380 and EC990848_RS0125030)
   MetaNetX MNXR82925

64. 1-hexadec-7-enoyl-sn-glycerol 3-phosphate O-acyltransferase (n-C16:1), EC 2.3.1.51
   1-hexadec-9-enoyl-sn-glycerol 3-phosphate + cis-hexadec-9-enoyl-[acyl-carrier protein] (n-C16:1) → acyl carrier protein + 1,2-dihexadec-9-enoyl-sn-glycerol 3-phosphate  (cytosol)
   Genes: WP_000965712.1 or EC990848_RS06575
   MetaNetX MNXR81585

65. CDP-diacylglycerol synthetase (n-C16:1), EC 2.7.7.41
   CTP + proton + 1,2-dihexadec-9-enoyl-sn-glycerol 3-phosphate → CDP-1,2-dihexadec-9-enoylglycerol + Diphosphate  (cytosol)
   Genes: EC990848_RS22005 or WP_000890958.1 or EC990848_RS14855 or WP_000922446.1
   MetaNetX MNXR68652

66. CDP-Diacylglycerol pyrophostatase (n-C16:1), EC 3.6.1.26
   CDP-1,2-dihexadec-9-enoylglycerol + Water → CMP + 2 proton + 1,2-dihexadec-9-enoyl-sn-glycerol 3-phosphate  (cytosol)
   Genes: WP_000708998.1 or EC990848_RS02005
   MetaNetX MNXR68493

67. Phosphatidylglycerol synthase (n-C16:1), EC 2.7.8.5
   CDP-1,2-dihexadec-9-enoylglycerol + Glycerol 3-phosphate → CMP + proton + Phosphatidylglycerophosphate (dihexadec-9-enoyl, n-C16:1)  (cytosol)
   Genes: EC990848_RS14860 or EC990848_RS12255 or WP_001160187.1
   MetaNetX MNXR69697

68. phosphatidylglycerol phosphate phosphatase (n-C16:1), EC 3.1.3.27
   Water + Phosphatidylglycerophosphate (dihexadec-9-enoyl, n-C16:1) → Phosphatidylglycerol (dihexadec-9-enoyl, n-C16:1) + hydrogenphosphate  (cytosol)
   Genes: (EC990848_RS20580 or WP_000154043.1) or (EC990848_RS15290 or WP_001256538.1)
   MetaNetX MNXR69685

69. Phosphatidylserine syntase (n-C16:1), EC 2.7.8.8
   CDP-1,2-dihexadec-9-enoylglycerol + L-serine → CMP + proton + phosphatidylserine (dihexadec-9-enoyl, n-C16:1)  (cytosol)
   Genes: EC990848_RS08650
   MetaNetX MNXR69816

70. Phosphatidylserine decarboxylase (n-C16:1), EC 4.1.1.65
   proton + phosphatidylserine (dihexadec-9-enoyl, n-C16:1) → Carbon dioxide + phosphatidylethanolamine (dihexadec-9enoyl, n-C16:1)  (cytosol)
   Genes: EC990848_RS01130
   MetaNetX MNXR84036

71. Lysophospholipase L1 (2-acylglycerophosphotidate, n-C16:1), EC 3.1.1.5
   1-hexadec-9-enoyl-sn-glycerol 3-phosphate + Water → Glycerol 3-phosphate + proton + Hexadecenoate (n-C16:1)  (cytosol)
   Genes: EC990848_RS02440 or WP_000487652.1
   MetaNetX MNXR80380

72. glycerol-3-phosphate acyltransferase (C18:0), EC 2.3.1.15
   Glycerol 3-phosphate + Octadecanoyl-ACP (n-C18:0ACP) → 1-octadecanoyl-sn-glycerol 3-phosphate + acyl carrier protein  (cytosol)
   Genes: (WP_001272796.1 or EC990848_RS20885) or (EC990848_RS0125030 and EC990848_RS06380)
   MetaNetX MNXR82926

73. stearoyl-1-acylglycerol-3-phosphate O-acyltransferase, EC 2.3.1.51
   1-octadecanoyl-sn-glycerol 3-phosphate + Stearoyl-CoA (n-C18:0CoA) → Coenzyme A + 1,2-dioctadecanoyl-sn-glycerol 3-phosphate  (cytosol)
   Genes: WP_000965712.1 or EC990848_RS06575
   MetaNetX MNXR94334

74. CDP-diacylglycerol synthetase (n-C18:0), EC 2.7.7.41
   CTP + proton + 1,2-dioctadecanoyl-sn-glycerol 3-phosphate → CDP-1,2-dioctadecanoylglycerol + Diphosphate  (cytosol)
   Genes: EC990848_RS22005 or WP_000890958.1 or EC990848_RS14855 or WP_000922446.1
   MetaNetX MNXR82154

75. CDP-Diacylglycerol pyrophostatase (n-C18:0), EC 3.6.1.26
   CDP-1,2-dioctadecanoylglycerol + Water → CMP + 2 proton + 1,2-dioctadecanoyl-sn-glycerol 3-phosphate  (cytosol)
   Genes: WP_000708998.1 or EC990848_RS02005
   MetaNetX MNXR81886

76. Phosphatidylglycerol synthase (n-C18:0), EC 2.7.8.5
   CDP-1,2-dioctadecanoylglycerol + Glycerol 3-phosphate → CMP + proton + Phosphatidylglycerophosphate (dioctadecanoyl, n-C18:0)  (cytosol)
   Genes: WP_001160187.1 or EC990848_RS12255 or EC990848_RS14860
   MetaNetX MNXR69698

77. phosphatidylglycerol phosphate phosphatase (n-C18:0), EC 3.1.3.27
   Water + Phosphatidylglycerophosphate (dioctadecanoyl, n-C18:0) → Phosphatidylglycerol (dioctadecanoyl, n-C18:0) + hydrogenphosphate  (cytosol)
   Genes: (EC990848_RS20580 or WP_000154043.1) or (EC990848_RS15290 or WP_001256538.1)
   MetaNetX MNXR69686

78. Phosphatidylserine syntase (n-C18:0), EC 2.7.8.8
   CDP-1,2-dioctadecanoylglycerol + L-serine → CMP + proton + phosphatidylserine (dioctadecanoyl, n-C18:0)  (cytosol)
   Genes: EC990848_RS08650
   MetaNetX MNXR69817

79. Phosphatidylserine decarboxylase (n-C18:0), EC 4.1.1.65
   proton + phosphatidylserine (dioctadecanoyl, n-C18:0) → Carbon dioxide + phosphatidylethanolamine (dioctadecanoyl, n-C18:0)  (cytosol)
   Genes: EC990848_RS01130
   MetaNetX MNXR69806

80. 1-octadecanoyl-sn-glycerol 3-phosphate O-acyltransferase (n-C18:0), EC 2.3.1.51
   1-octadecanoyl-sn-glycerol 3-phosphate + Octadecanoyl-ACP (n-C18:0ACP) → acyl carrier protein + 1,2-dioctadecanoyl-sn-glycerol 3-phosphate  (cytosol)
   Genes: EC990848_RS06575 or WP_000965712.1
   MetaNetX MNXR81586

81. Lysophospholipase L1 (2-acylglycerophosphotidate, n-C18:0), EC 3.1.1.5
   1-octadecanoyl-sn-glycerol 3-phosphate + Water → Glycerol 3-phosphate + proton + octadecanoate (n-C18:0)  (cytosol)
   Genes: WP_000487652.1 or EC990848_RS02440
   MetaNetX MNXR69336

82. glycerol-3-phosphate acyltransferase (C18:1), EC 2.3.1.15
   Glycerol 3-phosphate + cis-octadec-11-enoyl-[acyl-carrier protein] (n-C18:1) → 1-octadec-11-enoyl-sn-glycerol 3-phosphate + acyl carrier protein  (cytosol)
   Genes: (WP_001272796.1 or EC990848_RS20885) or (EC990848_RS0125030 and EC990848_RS06380)
   MetaNetX MNXR82928

83. 1-octadec-7-enoyl-sn-glycerol 3-phosphate O-acyltransferase (n-C18:1), EC 2.3.1.51
   1-octadec-11-enoyl-sn-glycerol 3-phosphate + cis-octadec-11-enoyl-[acyl-carrier protein] (n-C18:1) → acyl carrier protein + 1,2-dioctadec-11-enoyl-sn-glycerol 3-phosphate  (cytosol)
   Genes: EC990848_RS06575 or WP_000965712.1
   MetaNetX MNXR81588

84. CDP-diacylglycerol synthetase (n-C18:1), EC 2.7.7.41
   CTP + proton + 1,2-dioctadec-11-enoyl-sn-glycerol 3-phosphate → CDP-1,2-dioctadec-11-enoylglycerol + Diphosphate  (cytosol)
   Genes: EC990848_RS22005 or WP_000922446.1 or EC990848_RS14855 or WP_000890958.1
   MetaNetX MNXR68654

85. CDP-Diacylglycerol pyrophostatase (n-C18:1), EC 3.6.1.26
   CDP-1,2-dioctadec-11-enoylglycerol + Water → CMP + 2 proton + 1,2-dioctadec-11-enoyl-sn-glycerol 3-phosphate  (cytosol)
   Genes: EC990848_RS02005 or WP_000708998.1
   MetaNetX MNXR68495

86. Phosphatidylglycerol synthase (n-C18:1), EC 2.7.8.5
   CDP-1,2-dioctadec-11-enoylglycerol + Glycerol 3-phosphate → CMP + proton + Phosphatidylglycerophosphate (dioctadec-11-enoyl, n-C18:1)  (cytosol)
   Genes: EC990848_RS12255 or EC990848_RS14860 or WP_001160187.1
   MetaNetX MNXR69699

87. phosphatidylglycerol phosphate phosphatase (n-C18:1), EC 3.1.3.27
   Water + Phosphatidylglycerophosphate (dioctadec-11-enoyl, n-C18:1) → Phosphatidylglycerol (dioctadec-11-enoyl, n-C18:1) + hydrogenphosphate  (cytosol)
   Genes: (EC990848_RS20580 or WP_000154043.1) or (WP_001256538.1 or EC990848_RS15290)
   MetaNetX MNXR69687

88. Phosphatidylserine syntase (n-C18:1), EC 2.7.8.8
   CDP-1,2-dioctadec-11-enoylglycerol + L-serine → CMP + proton + phosphatidylserine (dioctadec-11-enoyl, n-C18:1)  (cytosol)
   Genes: EC990848_RS08650
   MetaNetX MNXR69818

89. Phosphatidylserine decarboxylase (n-C18:1), EC 4.1.1.65
   proton + phosphatidylserine (dioctadec-11-enoyl, n-C18:1) → Carbon dioxide + phosphatidylethanolamine (dioctadec-11-enoyl, n-C18:1)  (cytosol)
   Genes: EC990848_RS01130
   MetaNetX MNXR69807

90. Lysophospholipase L1 (2-acylglycerophosphotidate, n-C18:1), EC 3.1.1.5
   1-octadec-11-enoyl-sn-glycerol 3-phosphate + Water → Glycerol 3-phosphate + proton + octadecenoate (n-C18:1)  (cytosol)
   Genes: WP_000487652.1 or EC990848_RS02440
   MetaNetX MNXR69337

91. anteisopentadecanoyl-glycerol-3-phosphate O-acyltransferase, EC 2.3.1.15
   fa4coa,Anteiso-C15:0 CoA Anteisopentadecanoyl-CoA + Glycerol 3-phosphate + proton → 1-anteisopentadecanoyl-sn-glycerol 3-phosphate (12-methyl-tetradecanoyl, anteiso-C15) + Coenzyme A  (cytosol)
   Genes: (WP_001272796.1 or EC990848_RS20885) or (EC990848_RS06380 and EC990848_RS0125030)
   MetaNetX MNXR28666

92. anteisopentadecanoyl-1-acylglycerol-3-phosphate O-acyltransferase, EC 2.3.1.51
   1-anteisopentadecanoyl-sn-glycerol 3-phosphate (12-methyl-tetradecanoyl, anteiso-C15) + fa4coa,Anteiso-C15:0 CoA Anteisopentadecanoyl-CoA → Coenzyme A + proton + 1,2-dianteisopentadecanoyl-sn-glycerol 3-phosphate (12-methyl-tetradecanoyl, anteiso-C15)  (cytosol)
   Genes: WP_000965712.1 or EC990848_RS06575
   MetaNetX MNXR28675

93. anteisopentadecanoyl-phosphatidate cytidylyltransferase, EC 2.7.7.41
   CTP + proton + 1,2-dianteisopentadecanoyl-sn-glycerol 3-phosphate (12-methyl-tetradecanoyl, anteiso-C15) → CDP-1,2-dianteisopentadecanoylglycerol (12-methyl-tetradecanoyl, anteiso-C15) + Diphosphate  (cytosol)
   Genes: EC990848_RS22005 or EC990848_RS14855 or WP_000890958.1 or WP_000922446.1
   MetaNetX MNXR80505

94. anteisopentadecanoyl-CDPdiacylglycerolsn-glycerol-3-phosphate 3-phosphatidyltransferase, EC 2.7.8.5
   CDP-1,2-dianteisopentadecanoylglycerol (12-methyl-tetradecanoyl, anteiso-C15) + Glycerol 3-phosphate → CMP + proton + Phosphatidylglycerophosphate (12-methyl-tetradecanoyl, anteiso-C15)  (cytosol)
   Genes: EC990848_RS14860 or EC990848_RS12255 or WP_001160187.1
   MetaNetX MNXR28720

95. anteisopentadecanoyl-Phosphatidylglycerophosphate phosphohydrolase, EC 3.1.3.27
   Water + Phosphatidylglycerophosphate (12-methyl-tetradecanoyl, anteiso-C15) → Phosphatidylglycerol (12-methyl-tetradecanoyl, anteiso-C15) + hydrogenphosphate  (cytosol)
   Genes: (EC990848_RS20580 or WP_000154043.1) or (WP_001256538.1 or EC990848_RS15290)
   MetaNetX MNXR28726

96. anteisopentadecanoyl-CDPdiacylglycerol-serine O-phosphatidyltransferase, EC 2.7.8.8
   CDP-1,2-dianteisopentadecanoylglycerol (12-methyl-tetradecanoyl, anteiso-C15) + L-serine → CMP + proton + Phosphatidylserine (12-methyl-tetradecanoyl, anteiso-C15)  (cytosol)
   Genes: EC990848_RS08650
   MetaNetX MNXR28687

97. anteisopentadecanoyl-phosphatidylserine decarboxylase, EC 4.1.1.65
   proton + Phosphatidylserine (12-methyl-tetradecanoyl, anteiso-C15) → Carbon dioxide + Phosphatidylethanolamine (12-methyl-tetradecanoyl, anteiso-C15)  (cytosol)
   Genes: EC990848_RS01130
   MetaNetX MNXR28693

98. anteisoheptadecanoyl-glycerol-3-phosphate O-acyltransferase, EC 2.3.1.15
   fa12coa,Anteiso-C17:0 CoA Anteisoheptadecanoyl-CoA + Glycerol 3-phosphate → 1-anteisoheptadecanoyl-sn-glycerol 3-phosphate (14-methyl-hexadecanoyl, anteiso-C17) + Coenzyme A  (cytosol)
   Genes: (EC990848_RS20885 or WP_001272796.1) or (EC990848_RS0125030 and EC990848_RS06380)
   MetaNetX MNXR28663

99. anteisoheptadecanoyl-1-acylglycerol-3-phosphate O-acyltransferase, EC 2.3.1.51
   1-anteisoheptadecanoyl-sn-glycerol 3-phosphate (14-methyl-hexadecanoyl, anteiso-C17) + fa12coa,Anteiso-C17:0 CoA Anteisoheptadecanoyl-CoA → Coenzyme A + 1,2-dianteisoheptadecanoyl-sn-glycerol 3-phosphate (14-methyl-hexadecanoyl, anteiso-C17)  (cytosol)
   Genes: EC990848_RS06575 or WP_000965712.1
   MetaNetX MNXR28671

100. anteisoheptadecanoyl-phosphatidate cytidylyltransferase, EC 2.7.7.41
   CTP + proton + 1,2-dianteisoheptadecanoyl-sn-glycerol 3-phosphate (14-methyl-hexadecanoyl, anteiso-C17) → CDP-1,2-dianteisoheptadecanoylglycerol (14-methyl-hexadecanoyl, anteiso-C17) + Diphosphate  (cytosol)
   Genes: EC990848_RS22005 or WP_000890958.1 or EC990848_RS14855 or WP_000922446.1
   MetaNetX MNXR80502

101. anteisoheptadecanoyl-CDPdiacylglycerolsn-glycerol-3-phosphate 3-phosphatidyltransferase, EC 2.7.8.5
   CDP-1,2-dianteisoheptadecanoylglycerol (14-methyl-hexadecanoyl, anteiso-C17) + Glycerol 3-phosphate → CMP + proton + Phosphatidylglycerophosphate (14-methyl-hexadecanoyl, anteiso-C17)  (cytosol)
   Genes: WP_001160187.1 or EC990848_RS12255 or EC990848_RS14860
   MetaNetX MNXR28717

102. anteisoheptadecanoyl-Phosphatidylglycerophosphate phosphohydrolase, EC 3.1.3.27
   Water + Phosphatidylglycerophosphate (14-methyl-hexadecanoyl, anteiso-C17) → Phosphatidylglycerol (14-methyl-hexadecanoyl, anteiso-C17) + hydrogenphosphate  (cytosol)
   Genes: (WP_000154043.1 or EC990848_RS20580) or (EC990848_RS15290 or WP_001256538.1)
   MetaNetX MNXR28723

103. anteisoheptadecanoyl-CDPdiacylglycerol-serine O-phosphatidyltransferase, EC 2.7.8.8
   CDP-1,2-dianteisoheptadecanoylglycerol (14-methyl-hexadecanoyl, anteiso-C17) + L-serine → CMP + proton + Phosphatidylserine (14-methyl-hexadecanoyl, anteiso-C17)  (cytosol)
   Genes: EC990848_RS08650
   MetaNetX MNXR28684

104. anteisoheptadecanoyl-phosphatidylserine decarboxylase, EC 4.1.1.65
   proton + Phosphatidylserine (14-methyl-hexadecanoyl, anteiso-C17) → Carbon dioxide + Phosphatidylethanolamine (14-methyl-hexadecanoyl, anteiso-C17)  (cytosol)
   Genes: EC990848_RS01130
   MetaNetX MNXR28690